glycolysis I (from glucose 6-phosphate) in an organism or community that the file does not name
Subsystem of filtered-Reactions.tbl (DriesClose/Validation-PaRMMoSaHN), a genome-scale metabolic model of an organism or community that the file does not name. It holds 42 reactions and 14 genes.

- 2-Phospho-D-glycerate <-> H2O + Phosphoenolpyruvate in the cytosol. 2-phospho-D-glycerate hydro-lyase (phosphoenolpyruvate-forming) (EC 4.2.1.11), encoded by EABAIN_01580 or EABAIN_03285.
- H+ + ADP + Phosphoenolpyruvate -> Pyruvate + ATP in the cytosol. ATP:pyruvate 2-O-phosphotransferase (EC 2.7.1.40), encoded by EABAIN_07170.
- H+ + Phosphoenolpyruvate + GDP -> Pyruvate + GTP in the cytosol. GTP:pyruvate 2-O-phosphotransferase (EC 2.7.1.40), encoded by EABAIN_07170.
- H+ + Phosphoenolpyruvate + CDP -> Pyruvate + CTP in the cytosol. CTP:pyruvate 2-O-phosphotransferase (EC 2.7.1.40), encoded by EABAIN_07170.
- CTP + D-fructose-6-phosphate -> H+ + CDP + D-fructose-1,6-bisphosphate in the cytosol. CTP:D-fructose-6-phosphate 1-phosphotransferase (EC 2.7.1.11), encoded by EABAIN_07175.
- H2O + D-fructose-1,6-bisphosphate -> Phosphate + D-fructose-6-phosphate in the cytosol. D-Fructose-1,6-bisphosphate 1-phosphohydrolase (EC 3.1.3.11), encoded by EABAIN_01480.
- ATP + D-fructose-6-phosphate -> H+ + ADP + D-fructose-1,6-bisphosphate in the cytosol. ATP:D-fructose-6-phosphate 1-phosphotransferase (EC 2.7.1.11), encoded by EABAIN_07175.
- D-fructose-1,6-bisphosphate <-> Glycerone-phosphate + Glyceraldehyde3-phosphate in the cytosol. D-fructose-1,6-bisphosphate D-glyceraldehyde-3-phosphate-lyase (glycerone-phosphate-forming) (EC 4.1.2.13, 4.1.2.7), encoded by EABAIN_10665.
- Glyceraldehyde3-phosphate <-> Glycerone-phosphate in the cytosol. D-glyceraldehyde-3-phosphate aldose-ketose-isomerase (EC 5.3.1.1), encoded by EABAIN_06045.
- Sedoheptulose 1,7-bisphosphate <-> Glycerone-phosphate + D-Erythrose4-phosphate in the cytosol. Sedoheptulose 1,7-bisphosphate D-glyceraldehyde-3-phosphate-lyase (EC 4.1.2.13, 4.1.2.7), encoded by EABAIN_10665.
- D-fructose-1-phosphate <-> Glycerone-phosphate + D-Glyceraldehyde in the cytosol. D-Fructose 1-phosphate D-glyceraldehyde-3-phosphate-lyase (EC 4.1.2.13, 4.1.2.7), encoded by EABAIN_10665.
- 1,6-di-O-phosphonato-beta-D-fructofuranose <-> Glycerone-phosphate + Glyceraldehyde3-phosphate in the cytosol. beta-D-fructose-1,6-bisphosphate D-glyceraldehyde-3-phosphate-lyase (glycerone-phosphate-forming) (EC 4.1.2.13, 4.1.2.7), encoded by EABAIN_10665.
- Phosphate + NAD + Glyceraldehyde3-phosphate <-> H+ + NADH + 1,3-Bisphospho-D-glycerate in the cytosol. D-Glyceraldehyde-3-phosphate:NAD+ oxidoreductase(phosphorylating) (EC 1.2.1.12), encoded by EABAIN_02735 or EABAIN_12315.
- ATP + 3-Phosphoglycerate <-> ADP + 1,3-Bisphospho-D-glycerate in the cytosol. ATP:3-phospho-D-glycerate 1-phosphotransferase (EC 2.7.2.3), encoded by EABAIN_01415.
- UTP + D-fructose-6-phosphate -> H+ + UDP + D-fructose-1,6-bisphosphate in the cytosol. UTP:D-fructose-6-phosphate 1-phosphotransferase (EC 2.7.1.11), encoded by EABAIN_07175.
- ITP + D-fructose-6-phosphate -> H+ + IDP + D-fructose-1,6-bisphosphate in the cytosol. ITP:D-fructose-6-phosphate 1-phosphotransferase (EC 2.7.1.11), encoded by EABAIN_07175.
- H+ + Phosphoenolpyruvate + IDP -> Pyruvate + ITP in the cytosol. ITP:pyruvate 2-O-phosphotransferase (EC 2.7.1.40), encoded by EABAIN_07170.
- ITP + Sedoheptulose7-phosphate -> H+ + IDP + Sedoheptulose 1,7-bisphosphate in the cytosol. ITP:Sedoheptulose 7-phosphate 1-phosphotransferase (EC 2.7.1.11), encoded by EABAIN_07175.
- ITP + D-Tagatose 6-phosphate -> H+ + IDP + D-Tagatose 1,6-biphosphate in the cytosol. ITP:D-Tagatose 6-phosphate 1-phosphotransferase (EC 2.7.1.11), encoded by EABAIN_07175.
- ITP + 6-O-phosphonato-beta-D-fructofuranose -> H+ + IDP + 1,6-di-O-phosphonato-beta-D-fructofuranose in the cytosol. ITP:D-fructose-6-phosphate 1-phosphotransferase (EC 2.7.1.11), encoded by EABAIN_07175.
- H2O + 1,6-di-O-phosphonato-beta-D-fructofuranose -> Phosphate + 6-O-phosphonato-beta-D-fructofuranose in the cytosol. beta-D-Fructose 1,6-bisphosphate 1-phosphohydrolase (EC 3.1.3.11), encoded by EABAIN_01480.
- CTP + 6-O-phosphonato-beta-D-fructofuranose -> H+ + CDP + 1,6-di-O-phosphonato-beta-D-fructofuranose in the cytosol. CTP:D-fructose-6-phosphate 1-phosphotransferase (EC 2.7.1.11), encoded by EABAIN_07175.
- H2O + 1,6-di-O-phosphonato-beta-D-fructofuranose -> Phosphate + D-fructose-6-phosphate in the cytosol. Fructose-bisphosphatase (EC 3.1.3.11), encoded by EABAIN_01480.
- D-glucose-6-phosphate <-> D-fructose-6-phosphate in the cytosol. D-glucose-6-phosphate aldose-ketose-isomerase (EC 5.3.1.9), encoded by EABAIN_11900.
- beta-D-Glucose 6-phosphate <-> D-fructose-6-phosphate in the cytosol. beta-D-Glucose 6-phosphate ketol-isomerase (EC 5.3.1.9), encoded by EABAIN_11900.
- UTP + 6-O-phosphonato-beta-D-fructofuranose -> H+ + UDP + 1,6-di-O-phosphonato-beta-D-fructofuranose in the cytosol. UTP:D-fructose-6-phosphate 1-phosphotransferase (EC 2.7.1.11), encoded by EABAIN_07175.
- 6-O-phosphonato-alpha-D-glucopyranose <-> 6-O-phosphonato-beta-D-fructofuranose in the cytosol. alpha-D-Glucose 6-phosphate ketol-isomerase (EC 5.3.1.9), encoded by EABAIN_11900.
- ATP + 6-O-phosphonato-beta-D-fructofuranose -> H+ + ADP + 1,6-di-O-phosphonato-beta-D-fructofuranose in the cytosol. ATP:D-fructose-6-phosphate 1-phosphotransferase (EC 2.7.1.11), encoded by EABAIN_07175.
- CTP + Sedoheptulose7-phosphate -> H+ + CDP + Sedoheptulose 1,7-bisphosphate in the cytosol. CTP:Sedoheptulose 7-phosphate 1-phosphotransferase (EC 2.7.1.11), encoded by EABAIN_07175.
- CTP + D-Tagatose 6-phosphate -> H+ + CDP + D-Tagatose 1,6-biphosphate in the cytosol. CTP:D-Tagatose 6-phosphate 1-phosphotransferase (EC 2.7.1.11), encoded by EABAIN_07175.
- H+ + UDP + Phosphoenolpyruvate -> Pyruvate + UTP in the cytosol. UTP:pyruvate 2-O-phosphotransferase (EC 2.7.1.40), encoded by EABAIN_07170.
- UTP + Sedoheptulose7-phosphate -> H+ + UDP + Sedoheptulose 1,7-bisphosphate in the cytosol. UTP:Sedoheptulose 7-phosphate 1-phosphotransferase (EC 2.7.1.11), encoded by EABAIN_07175.
- UTP + D-Tagatose 6-phosphate -> H+ + UDP + D-Tagatose 1,6-biphosphate in the cytosol. UTP:D-Tagatose 6-phosphate 1-phosphotransferase (EC 2.7.1.11), encoded by EABAIN_07175.
- H+ + Phosphoenolpyruvate + dADP -> Pyruvate + dATP in the cytosol. dATP:pyruvate 2-O-phosphotransferase (EC 2.7.1.40), encoded by EABAIN_07170.
- H+ + Phosphoenolpyruvate + dGDP -> Pyruvate + dGTP in the cytosol. dGTP:pyruvate 2-O-phosphotransferase (EC 2.7.1.40), encoded by EABAIN_07170.
- H+ + Phosphoenolpyruvate + NDP -> Pyruvate + NTP in the cytosol. NTP:pyruvate O2-phosphotransferase (EC 2.7.1.40), encoded by EABAIN_07170.
- H2O + DPG -> Phosphate + 2 H+ + 3-Phosphoglycerate in the cytosol. 2,3-bisphospho-D-glycerate 2-phosphohydrolase (EC 5.4.2.11, 3.1.3.13), encoded by EABAIN_01905.
- 2-Phospho-D-glycerate <-> 3-Phosphoglycerate in the cytosol. 2-Phospho-D-glycerate 2,3-phosphomutase (EC 5.4.2.11, 3.1.3.13), encoded by EABAIN_01905.
- ATP + Sedoheptulose7-phosphate -> H+ + ADP + Sedoheptulose 1,7-bisphosphate in the cytosol. ATP:Sedoheptulose 7-phosphate 1-phosphotransferase (EC 2.7.1.11), encoded by EABAIN_07175.
- D-glucose-6-phosphate <-> beta-D-Glucose 6-phosphate in the cytosol. alpha-D-Glucose 6-phosphate ketol-isomerase (EC 5.3.1.9), encoded by EABAIN_11900.
- ATP + D-Tagatose 6-phosphate -> H+ + ADP + D-Tagatose 1,6-biphosphate in the cytosol. ATP:D-tagatose-6-phosphate 1-phosphotransferase (EC 2.7.1.11), encoded by EABAIN_05465 or EABAIN_07175 or EABAIN_12520.
- 3-Phospho-D-erythronate <-> H2O + Phosphoenol-4-deoxy-3-tetrulosonate in the cytosol. 3-Phospho-D-erythronate hydro-lyase (EC 4.2.1.11), encoded by EABAIN_01580 or EABAIN_03285.

Genes: EABAIN_07170, EABAIN_01580, EABAIN_03285, EABAIN_07175, EABAIN_01480, EABAIN_11900, EABAIN_06045, EABAIN_02735, EABAIN_12315, EABAIN_10665, EABAIN_01415, EABAIN_01905, EABAIN_05465, EABAIN_12520